Citrate cycle (TCA cycle) in Clostridium beijerinckii (strain ATCC 51743 / NCIMB 8052)
Subsystem of Path2Models BMID000000141239, a genome-scale metabolic model of Clostridium beijerinckii (strain ATCC 51743 / NCIMB 8052). It holds 18 reactions and 30 genes.
The model assigns no subsystems; reactions are grouped by the KEGG pathway of their KEGG reaction, so a group may be only a fragment of its pathway. Arrows are two-way because the pipeline did not curate directions.

1. oxalosuccinate carboxy-lyase (2-oxoglutarate-forming) (MNXR5404_i), EC 1.1.1.41, 1.1.1.42, 4.1.1.-
   H(+) + oxalatosuccinate(3-) ⇌ CO(2) + 2-oxoglutarate  (intracellular)
   Genes: Cbei_4199 or MetaCyc_GHL5_4301_MONOMER

2. 2-oxoglutarate:ferredoxin oxidoreductase (decarboxylating) (MNXR3972_i), EC 1.2.7.3
   2 H(+) + CO(2) + 2 reduced ferredoxin + succinyl-CoA(5-) ⇌ CoA + 2 oxidized ferredoxin + 2-oxoglutarate  (intracellular)
   Genes: Cbei_3642 or Cbei_4041 or Cbei_4042

3. Isocitrate:NAD+ oxidoreductase (decarboxylating) (MNXR31728_i), EC 1.1.1.286, 1.1.1.41
   NAD(+) + isocitrate(3-) ⇌ NADH(2-) + CO(2) + 2-oxoglutarate  (intracellular)
   Genes: Cbei_4199

4. R00621 (MNXR59171_i), EC 1.2.4.2
   2 H(+) + 2-oxoglutarate + Thiamine diphosphate ⇌ CO(2) + 3-Carboxy-1-hydroxypropyl-ThPP  (intracellular)
   Genes: Cbei_3642 or Cbei_4041 or Cbei_4042

5. R03316 (MNXR59473_i), EC 1.2.4.2
   [Dihydrolipoyllysine-residue succinyltransferase] S-succinyldihydrolipoyllysine + Thiamine diphosphate ⇌ 3-Carboxy-1-hydroxypropyl-ThPP + Enzyme N6-(lipoyl)lysine  (intracellular)
   Genes: Cbei_3642 or Cbei_4041 or Cbei_4042

6. enzyme N6-(dihydrolipoyl)lysine:NAD+ oxidoreductase (MNXR60456_i), EC 1.8.1.4
   H(+) + NADH(2-) + Enzyme N6-(lipoyl)lysine ⇌ dihydrolipoylprotein + NAD(+)  (intracellular)
   Genes: Cbei_3642 or Cbei_4041 or Cbei_4042

7. succinyl-CoA:enzyme N6-(dihydrolipoyl)lysine S-succinyltransferase (MNXR15076_i), EC 2.3.1.61
   dihydrolipoylprotein + succinyl-CoA(5-) ⇌ CoA + [Dihydrolipoyllysine-residue succinyltransferase] S-succinyldihydrolipoyllysine  (intracellular)
   Genes: Cbei_3642 or Cbei_4041 or Cbei_4042

8. (S)-malate:NAD+ oxidoreductase (MNXR3464_i), EC 1.1.1.299, 1.1.1.37, 1.1.1.38
   H(+) + NADH(2-) + oxaloacetate ⇌ NAD(+) + (S)-malate  (intracellular)
   Genes: MetaCyc_GHL5_1086_MONOMER

9. (S)-malate hydro-lyase (fumarate-forming) (MNXR2338_i), EC 4.2.1.2
   H2O + fumarate(2-) ⇌ (S)-malate  (intracellular)
   Genes: Cbei_0189 or Cbei_0190 or MetaCyc_GHL5_220_MONOMER or MetaCyc_GHL5_221_MONOMER

10. pyruvate:thiamin diphosphate acetaldehydetransferase (decarboxylating) (MNXR59103_i), EC 1.2.4.1, 2.2.1.6, 4.1.1.1
   H(+) + H(+) + pyruvate + Thiamine diphosphate ⇌ CO(2) + 2-Hydroxyethyl-ThPP  (intracellular)
   Genes: Cbei_0212 or Cbei_0217 or Cbei_2646 or Cbei_2647 or Cbei_2730 or Cbei_2868

11. pyruvate:ferredoxin 2-oxidoreductase (CoA-acetylating) (MNXR56605_i), EC 1.2.7.-, 1.2.7.1
   H(+) + CO(2) + reduced ferredoxin + acetyl-CoA(4-) ⇌ CoA + oxidized ferredoxin + pyruvate  (intracellular)
   Genes: Cbei_1458 or Cbei_1853 or Cbei_4318 or Cbei_0315 or Cbei_0705 or Cbei_1009 or Cbei_1011 or Cbei_4061

12. Pyruvate:carbon-dioxide ligase (ADP-forming) (MNXR4112_i), EC 6.4.1.1
   pyruvate + ATP + bicarbonate ⇌ H(+) + oxaloacetate + ADP + phosphate  (intracellular)
   Genes: Cbei_4960 or MetaCyc_GHL5_5083_MONOMER

13. acetyl-CoA:oxaloacetate C-acetyltransferase (thioester-hydrolysing) (MNXR1298_i), EC 2.3.3.1, 2.3.3.3, 4.1.3.7
   H2O + acetyl-CoA(4-) + oxaloacetate ⇌ H(+) + CoA + citrate  (intracellular)

14. citrate hydro-lyase (cis-aconitate-forming) (MNXR443_i), EC 4.2.1.3, 4.2.1.4
   H2O + cis-aconitate(3-) ⇌ citrate  (intracellular)
   Genes: Cbei_0070 or MetaCyc_GHL5_80_MONOMER

15. ATP:oxaloacetate carboxy-lyase (transphosphorylating;phosphoenolpyruvate-forming) (MNXR4383_i), EC 4.1.1.49
   CO(2) + ADP + phosphoenolpyruvate ⇌ ATP + oxaloacetate  (intracellular)

16. Isocitrate:NADP+ oxidoreductase (MNXR35657_i), EC 1.1.1.42
   H(+) + oxalatosuccinate(3-) + NADPH ⇌ NADP(+) + isocitrate(3-)  (intracellular)
   Genes: Cbei_4199

17. isocitrate hydro-lyase (cis-aconitate-forming) (MNXR30609_i), EC 4.2.1.3
   H2O + cis-aconitate(3-) ⇌ isocitrate(3-)  (intracellular)
   Genes: Cbei_0070

18. Succinate:ubiquinone oxidoreductase (MNXR35686_i), EC 1.3.5.1
   succinate(2-) + Ubiquinone ⇌ Ubiquinol + fumarate(2-)  (intracellular)
   Genes: Cbei_2056 or Cbei_3779

Genes: Cbei_3642, Cbei_4041, Cbei_4042, Cbei_4199, MetaCyc_GHL5_4301_MONOMER, Cbei_0189, Cbei_0190, MetaCyc_GHL5_220_MONOMER, MetaCyc_GHL5_221_MONOMER, Cbei_0070, MetaCyc_GHL5_80_MONOMER, Cbei_4960, MetaCyc_GHL5_5083_MONOMER, Cbei_0212, Cbei_0217, Cbei_2646, Cbei_2647, Cbei_2730, Cbei_2868, Cbei_1458, Cbei_1853, Cbei_4318, Cbei_0315, Cbei_0705, Cbei_1009, Cbei_1011, Cbei_4061, Cbei_2056, Cbei_3779, MetaCyc_GHL5_1086_MONOMER